CDP-diacylglycerol biosynthesis I in an organism or community that the file does not name
Subsystem of ecoli (jotech/gapseq), a genome-scale metabolic model of an organism or community that the file does not name. It holds 51 reactions and 7 genes.

- H+ + NADH + Glycerone-phosphate → NAD + Glycerol-3-phosphate in the cytosol. sn-Glycerol-3-phosphate:NAD+ 2-oxidoreductase (EC 1.1.1.94), encoded by NP_418065.1. KEGG R00842; MetaNetX MNXR99876.
- Glycerol-3-phosphate + Acyl-CoA → CoA + 2-Acyl-sn-glycerol 3-phosphate in the cytosol. Acyl-CoA:sn-glycerol-3-phosphate 2-O-acyltransferase (EC 2.3.1.15), encoded by NP_417531.1 or NP_418465.4. KEGG R06872; MetaNetX MNXR110603.
- Acyl-CoA + 2-Acyl-sn-glycerol 3-phosphate → H+ + CoA + 1,2-diacyl-sn-glycerol 3-phosphate in the cytosol. Acyl-CoA:2-acyl-sn-glycerol-3-phosphate O-acyltransferase (EC 2.3.1.51), encoded by NP_417490.1 or NP_418299.1. KEGG R02242; MetaNetX MNXR107401.
- CTP + 1,2-diacyl-sn-glycerol 3-phosphate ⇌ PPi + H+ + CDP-diacylglycerol in the cytosol. CTP:phosphatidate cytidyltransferase (EC 2.7.7.41), encoded by NP_414717.2 or NP_415927.1. KEGG R01799; MetaNetX MNXR107177.
- Glycerol-3-phosphate + Dodecanoyl-ACP → ACP + 1-dodecanoyl-sn-glycerol 3-phosphate in the cytosol. glycerol-3-phosphate acyltransferase (C12:0) (EC 2.3.1.15), encoded by NP_417531.1 or NP_418465.4.
- H+ + Myristoyl-ACP + 1-tetradecanoyl-sn-glycerol 3-phosphate ⇌ ACP + 1,2-ditetradecanoyl-sn-glycerol 3-phosphate in the cytosol. 1-tetradecanoyl-sn-glycerol 3-phosphate O-acyltransferase (n-C14:0) (EC 2.3.1.51), encoded by NP_417490.1 or NP_418299.1. MetaNetX MNXR120588.
- Glycerol-3-phosphate + Myristoyl-ACP ⇌ ACP + 1-tetradecanoyl-sn-glycerol 3-phosphate in the cytosol. glycerol-3-phosphate acyltransferase (C14:0) (EC 2.3.1.15), encoded by NP_417531.1 or NP_418465.4. MetaNetX MNXR120583.
- H+ + Myristoyl-CoA + 1-tetradecanoyl-sn-glycerol 3-phosphate → CoA + 1,2-ditetradecanoyl-sn-glycerol 3-phosphate in the cytosol. myristoyl-1-acylglycerol-3-phosphate O-acyltransferase (EC 2.3.1.51), encoded by NP_417490.1 or NP_418299.1. MetaNetX MNXR120587.
- CTP + 1,2-ditetradecanoyl-sn-glycerol 3-phosphate → PPi + H+ + CDP-1,2-ditetradecanoylglycerol in the cytosol. CDP-diacylglycerol synthetase (n-C14:0) (EC 2.7.7.41), encoded by NP_414717.2 or NP_415927.1.
- H+ + Dodecanoyl-ACP + 1-dodecanoyl-sn-glycerol 3-phosphate → ACP + 1,2-didodecanoyl-sn-glycerol 3-phosphate in the cytosol. 1-tetradecanoyl-sn-glycerol 3-phosphate O-acyltransferase (n-C12:0) (EC 2.3.1.51), encoded by NP_417490.1 or NP_418299.1.
- CTP + 1,2-didodecanoyl-sn-glycerol 3-phosphate → PPi + H+ + CDP-1,2-didodecanoylglycerol in the cytosol. CDP-diacylglycerol synthetase (n-C12:0) (EC 2.7.7.41), encoded by NP_414717.2 or NP_415927.1.
- H+ + Glycerol-3-phosphate + Tetradecenoyl-ACP → ACP + 1-tetradec-7-enoyl-sn-glycerol 3-phosphate in the cytosol. glycerol-3-phosphate acyltransferase (C14:1) (EC 2.3.1.15), encoded by NP_417531.1 or NP_418465.4.
- Tetradecenoyl-ACP + 1-tetradec-7-enoyl-sn-glycerol 3-phosphate → ACP + 1,2-ditetradec-7-enoyl-sn-glycerol 3-phosphate in the cytosol. 1-tetradec-7-enoyl-sn-glycerol 3-phosphate O-acyltransferase (n-C14:1) (EC 2.3.1.51), encoded by NP_417490.1 or NP_418299.1.
- CTP + 1,2-ditetradec-7-enoyl-sn-glycerol 3-phosphate → PPi + H+ + CDP-1,2-ditetradec-7-enoylglycerol in the cytosol. CDP-diacylglycerol synthetase (n-C14:1) (EC 2.7.7.41), encoded by NP_414717.2 or NP_415927.1.
- H+ + Glycerol-3-phosphate + Palmitoyl-ACP → ACP + 1-hexadecanoyl-sn-glycerol 3-phosphate in the cytosol. glycerol-3-phosphate acyltransferase (C16:0) (EC 2.3.1.15), encoded by NP_417531.1 or NP_418465.4.
- Palmitoyl-ACP + 1-hexadecanoyl-sn-glycerol 3-phosphate → ACP + 1,2-dihexadecanoyl-sn-glycerol 3-phosphate in the cytosol. 1-hexadecanoyl-sn-glycerol 3-phosphate O-acyltransferase (n-C16:0) (EC 2.3.1.51), encoded by NP_417490.1 or NP_418299.1.
- CTP + 1,2-dihexadecanoyl-sn-glycerol 3-phosphate → PPi + H+ + CDP-1,2-dihexadecanoylglycerol in the cytosol. CDP-diacylglycerol synthetase (n-C16:0) (EC 2.7.7.41), encoded by NP_414717.2 or NP_415927.1.
- CoA + 1-hexadecanoyl-sn-glycerol 3-phosphate → H+ + Glycerol-3-phosphate + Palmitoyl-CoA in the cytosol. glycerol-3-phosphate: acyl-coa acyltransferase (16:0) (EC 2.3.1.15), encoded by NP_417531.1 or NP_418465.4.
- H+ + Glycerol-3-phosphate + Hexadecenoyl-ACP → ACP + 1-hexadec-9-enoyl-sn-glycerol 3-phosphate in the cytosol. glycerol-3-phosphate acyltransferase (C16:1) (EC 2.3.1.15), encoded by NP_417531.1 or NP_418465.4.
- Hexadecenoyl-ACP + 1-hexadec-9-enoyl-sn-glycerol 3-phosphate → ACP + 1,2-dihexadec-9-enoyl-sn-glycerol 3-phosphate in the cytosol. 1-hexadec-7-enoyl-sn-glycerol 3-phosphate O-acyltransferase (n-C16:1) (EC 2.3.1.51), encoded by NP_417490.1 or NP_418299.1.
- CTP + 1,2-dihexadec-9-enoyl-sn-glycerol 3-phosphate → PPi + H+ + CDP-1,2-dihexadec-9-enoylglycerol in the cytosol. CDP-diacylglycerol synthetase (n-C16:1) (EC 2.7.7.41), encoded by NP_414717.2 or NP_415927.1.
- Glycerol-3-phosphate + Octadecanoyl-ACP → ACP + 1-octadecanoyl-sn-glycerol 3-phosphate in the cytosol. glycerol-3-phosphate acyltransferase (C18:0) (EC 2.3.1.15), encoded by NP_417531.1 or NP_418465.4.
- H+ + Octadecanoyl-ACP + 1-octadecanoyl-sn-glycerol 3-phosphate → ACP + 1,2-dioctadecanoyl-sn-glycerol 3-phosphate in the cytosol. 1-octadecanoyl-sn-glycerol 3-phosphate O-acyltransferase (n-C18:0) (EC 2.3.1.51), encoded by NP_417490.1 or NP_418299.1.
- CTP + 1,2-dioctadecanoyl-sn-glycerol 3-phosphate → PPi + H+ + CDP-1,2-dioctadecanoylglycerol in the cytosol. CDP-diacylglycerol synthetase (n-C18:0) (EC 2.7.7.41), encoded by NP_414717.2 or NP_415927.1.
- H+ + strcoa + 1-octadecanoyl-sn-glycerol 3-phosphate → CoA + 1,2-dioctadecanoyl-sn-glycerol 3-phosphate in the cytosol. stearoyl-1-acylglycerol-3-phosphate O-acyltransferase (EC 2.3.1.51), encoded by NP_417490.1 or NP_418299.1.
- H+ + Glycerol-3-phosphate + Octadecenoyl-ACP → ACP + 1-octadec-11-enoyl-sn-glycerol 3-phosphate in the cytosol. glycerol-3-phosphate acyltransferase (C18:1) (EC 2.3.1.15), encoded by NP_417531.1 or NP_418465.4.
- Octadecenoyl-ACP + 1-octadec-11-enoyl-sn-glycerol 3-phosphate → ACP + 1,2-dioctadec-11-enoyl-sn-glycerol 3-phosphate in the cytosol. 1-octadec-7-enoyl-sn-glycerol 3-phosphate O-acyltransferase (n-C18:1) (EC 2.3.1.51), encoded by NP_417490.1 or NP_418299.1.
- CTP + 1,2-dioctadec-11-enoyl-sn-glycerol 3-phosphate → PPi + H+ + CDP-1,2-dioctadec-11-enoylglycerol in the cytosol. CDP-diacylglycerol synthetase (n-C18:1) (EC 2.7.7.41), encoded by NP_414717.2 or NP_415927.1.
- Glycerol-3-phosphate + Myristoyl-CoA → CoA + 1-tetradecanoyl-sn-glycerol 3-phosphate in the cytosol. myristoyl-glycerol-3-phosphate O-acyltransferase (EC 2.3.1.15), encoded by NP_417531.1 or NP_418465.4.
- Glycerol-3-phosphate + strcoa → CoA + 1-octadecanoyl-sn-glycerol 3-phosphate in the cytosol. acyl-CoA:sn-glycerol-3-phosphate 1-O-acyltransferase (EC 2.3.1.15), encoded by NP_417531.1 or NP_418465.4.
- Glycerol-3-phosphate + fa11coa → CoA + 1-isoheptadecanoyl-sn-glycerol 3-phosphate in the cytosol. isoheptadecanoyl-glycerol-3-phosphate O-acyltransferase (EC 2.3.1.15), encoded by NP_417531.1 or NP_418465.4.
- fa11coa + 1-isoheptadecanoyl-sn-glycerol 3-phosphate → H+ + CoA + 1,2-diisoheptadecanoyl-sn-glycerol 3-phosphate in the cytosol. isoheptadecanoyl-1-acylglycerol-3-phosphate O-acyltransferase (EC 2.3.1.51), encoded by NP_417490.1 or NP_418299.1.
- CTP + 1,2-diisoheptadecanoyl-sn-glycerol 3-phosphate ⇌ PPi + H+ + CDP-1,2-diisoheptadecanoylglycerol in the cytosol. isoheptadecanoyl-phosphatidate cytidylyltransferase (EC 2.7.7.41), encoded by NP_414717.2 or NP_415927.1.
- Glycerol-3-phosphate + fa12coa → CoA + 1-anteisoheptadecanoyl-sn-glycerol 3-phosphate in the cytosol. anteisoheptadecanoyl-glycerol-3-phosphate O-acyltransferase (EC 2.3.1.15), encoded by NP_417531.1 or NP_418465.4.
- fa12coa + 1-anteisoheptadecanoyl-sn-glycerol 3-phosphate → H+ + CoA + 1,2-dianteisoheptadecanoyl-sn-glycerol 3-phosphate in the cytosol. anteisoheptadecanoyl-1-acylglycerol-3-phosphate O-acyltransferase (EC 2.3.1.51), encoded by NP_417490.1 or NP_418299.1.
- CTP + 1,2-dianteisoheptadecanoyl-sn-glycerol 3-phosphate ⇌ PPi + H+ + CDP-1,2-dianteisoheptadecanoylglycerol in the cytosol. anteisoheptadecanoyl-phosphatidate cytidylyltransferase (EC 2.7.7.41), encoded by NP_414717.2 or NP_415927.1.
- Glycerol-3-phosphate + fa1coa → CoA + 1-isotetradecanoyl-sn-glycerol 3-phosphate in the cytosol. isotetradecanoyl-glycerol-3-phosphate O-acyltransferase (EC 2.3.1.15), encoded by NP_417531.1 or NP_418465.4.
- fa1coa + 1-isotetradecanoyl-sn-glycerol 3-phosphate → H+ + CoA + 1,2-diisotetradecanoyl-sn-glycerol 3-phosphate in the cytosol. isotetradecanoyl-1-acylglycerol-3-phosphate O-acyltransferase (EC 2.3.1.51), encoded by NP_417490.1 or NP_418299.1.
- CTP + 1,2-diisotetradecanoyl-sn-glycerol 3-phosphate ⇌ PPi + H+ + CDP-1,2-diisotetradecanoylglycerol in the cytosol. isotetradecanoyl-phosphatidate cytidylyltransferase (EC 2.7.7.41), encoded by NP_414717.2 or NP_415927.1.
- Glycerol-3-phosphate + fa3coa → CoA + 1-isopentadecanoyl-sn-glycerol 3-phosphate in the cytosol. isopentadecanoyl-glycerol-3-phosphate O-acyltransferase (EC 2.3.1.15), encoded by NP_417531.1 or NP_418465.4.
- fa3coa + 1-isopentadecanoyl-sn-glycerol 3-phosphate → H+ + CoA + 1,2-diisopentadecanoyl-sn-glycerol 3-phosphate in the cytosol. isopentadecanoyl-1-acylglycerol-3-phosphate O-acyltransferase (EC 2.3.1.51), encoded by NP_417490.1 or NP_418299.1.
- CTP + 1,2-diisopentadecanoyl-sn-glycerol 3-phosphate ⇌ PPi + H+ + CDP-1,2-diisopentadecanoylglycerol in the cytosol. isopentadecanoyl-phosphatidate cytidylyltransferase (EC 2.7.7.41), encoded by NP_414717.2 or NP_415927.1.
- Glycerol-3-phosphate + fa4coa → CoA + 1-anteisopentadecanoyl-sn-glycerol 3-phosphate in the cytosol. anteisopentadecanoyl-glycerol-3-phosphate O-acyltransferase (EC 2.3.1.15), encoded by NP_417531.1 or NP_418465.4.
- fa4coa + 1-anteisopentadecanoyl-sn-glycerol 3-phosphate → H+ + CoA + 1,2-dianteisopentadecanoyl-sn-glycerol 3-phosphate in the cytosol. anteisopentadecanoyl-1-acylglycerol-3-phosphate O-acyltransferase (EC 2.3.1.51), encoded by NP_417490.1 or NP_418299.1.
- CTP + 1,2-dianteisopentadecanoyl-sn-glycerol 3-phosphate ⇌ PPi + H+ + CDP-1,2-dianteisopentadecanoylglycerol in the cytosol. anteisopentadecanoyl-phosphatidate cytidylyltransferase (EC 2.7.7.41), encoded by NP_414717.2 or NP_415927.1.
- Glycerol-3-phosphate + fa6coa → CoA + 1-isohexadecanoyl-sn-glycerol 3-phosphate in the cytosol. isohexadecanoyl-glycerol-3-phosphate O-acyltransferase (EC 2.3.1.15), encoded by NP_417531.1 or NP_418465.4.
- fa6coa + 1-isohexadecanoyl-sn-glycerol 3-phosphate → H+ + CoA + 1,2-diisohexadecanoyl-sn-glycerol 3-phosphate in the cytosol. isohexadecanoyl-1-acylglycerol-3-phosphate O-acyltransferase (EC 2.3.1.51), encoded by NP_417490.1 or NP_418299.1.
- CTP + 1,2-diisohexadecanoyl-sn-glycerol 3-phosphate ⇌ PPi + H+ + CDP-1,2-diisohexadecanoylglycerol in the cytosol. isohexadecanoyl-phosphatidate cytidylyltransferase (EC 2.7.7.41), encoded by NP_414717.2 or NP_415927.1.
- Palmitoyl-CoA + 1-hexadecanoyl-sn-glycerol 3-phosphate → CoA + 1,2-dihexadecanoyl-sn-glycerol 3-phosphate in the cytosol. palmitoyl-1-acylglycerol-3-phosphate O-acyltransferase (EC 2.3.1.51), encoded by NP_417490.1 or NP_418299.1.
- H+ + NADPH + Glycerone-phosphate → NADP + Glycerol-3-phosphate in the cytosol. sn-Glycerol-3-phosphate:NADP+ 2-oxidoreductase (EC 1.1.1.94), encoded by NP_418065.1. KEGG R00844; MetaNetX MNXR99877.
- CTP + 2-O-(3’-hydroxy)geranyl-3-O-geranyl-sn-glycerol → PPi + CDP-2-O-(3’-hydroxy)geranyl-3-O-geranyl-sn-glycerol in the cytosol. CDP-2-O-(3'-hydroxy)geranyl-3-O-geranyl-sn-glycerol synthase (EC 2.7.7.41), encoded by NP_414717.2 or NP_415927.1.

Genes: NP_418065.1, NP_414717.2, NP_415927.1, NP_417490.1, NP_418299.1, NP_417531.1, NP_418465.4